# Microbial metabolism in diverse environments - Candidatus Methylopumilus rimovensis
KEGG pathway mrk01120
Organism: Candidatus Methylopumilus rimovensis (Prokaryotes > Bacteria > Betaproteobacteria > Methylopumilus)
The steps and any description are KEGG's general ones. This genome's genes are matched to them by orthology.
Only part of this genome's gene assignments is listed here.
Class: Pathway map

Pentose phosphate pathway, oxidative phase, glucose-6P => ribulose-5P (module M00006, complete in this genome):
Step 1: beta-D-Glucose 6-phosphate <=> D-Glucono-1,5-lactone 6-phosphate. beta-D-Glucose 6-phosphate + NADP+ <=> D-Glucono-1,5-lactone 6-phosphate + NADPH + H+ (R02736, EC 1.1.1.363, 1.1.1.49). Catalysed by glucose-6-phosphate 1-dehydrogenase: zwf (FIT61_04000). Alternatively: beta-D-Glucose 6-phosphate + NAD+ <=> D-Glucono-1,5-lactone 6-phosphate + NADH + H+ (R10907, EC 1.1.1.363). Catalysed by glucose-6-phosphate 1-dehydrogenase: zwf.
Step 2: D-Glucono-1,5-lactone 6-phosphate <=> 6-Phospho-D-gluconate. D-Glucono-1,5-lactone 6-phosphate + H2O <=> 6-Phospho-D-gluconate (R02035, EC 3.1.1.31). Catalysed by 6-phosphogluconolactonase: pgl (FIT61_03990).
Step 3: 6-Phospho-D-gluconate <=> D-Ribulose 5-phosphate. 6-Phospho-D-gluconate + NADP+ <=> D-Ribulose 5-phosphate + CO2 + NADPH + H+ (R01528, EC 1.1.1.44). Catalysed by 6-phosphogluconate dehydrogenase: gnd (FIT61_03995). Alternatively: 6-Phospho-D-gluconate + NAD+ <=> D-Ribulose 5-phosphate + CO2 + NADH + H+ (R10221, EC 1.1.1.343). Catalysed by 6-phosphogluconate dehydrogenase: gnd.

Pentose phosphate pathway, non-oxidative phase, fructose-6P => ribose-5P (module M00007, complete in this genome):
Step 1: D-Fructose 6-phosphate + D-Glyceraldehyde 3-phosphate <=> D-Erythrose 4-phosphate + D-Xylulose 5-phosphate (R01067, EC 2.2.1.1). Catalysed by transketolase: tkt (FIT61_01415).
Step 2: D-Erythrose 4-phosphate + D-Fructose 6-phosphate <=> Sedoheptulose 7-phosphate + D-Glyceraldehyde 3-phosphate. Sedoheptulose 7-phosphate + D-Glyceraldehyde 3-phosphate <=> D-Erythrose 4-phosphate + D-Fructose 6-phosphate (R08575, EC 2.2.1.2). Catalysed by transaldolase: tal (FIT61_03005).
Step 3: Sedoheptulose 7-phosphate + D-Glyceraldehyde 3-phosphate <=> D-Ribose 5-phosphate + D-Xylulose 5-phosphate (R01641, EC 2.2.1.1). Catalysed by transketolase: tkt.
Step 4: D-Xylulose 5-phosphate <=> D-Ribulose 5-phosphate. Reaction R01529.
Step 5: D-Ribulose 5-phosphate <=> D-Ribose 5-phosphate. D-Ribose 5-phosphate <=> D-Ribulose 5-phosphate (R01056, EC 5.3.1.6). Catalysed by ribose 5-phosphate isomerase A: rpiA (FIT61_03855), rpiA (FIT61_06365).

Semi-phosphorylative Entner-Doudoroff pathway, gluconate => glycerate-3P (module M00308, partly present):
Step 1: D-Gluconic acid <=> 2-Dehydro-3-deoxy-D-gluconate. Reaction R01538.
Step 2: 2-Dehydro-3-deoxy-D-gluconate <=> 2-Dehydro-3-deoxy-6-phospho-D-gluconate. Reaction R01541.
Step 3: 2-Dehydro-3-deoxy-6-phospho-D-gluconate <=> D-Glyceraldehyde 3-phosphate + Pyruvate (R05605, EC 4.1.2.14). Catalysed by 2-dehydro-3-deoxyphosphogluconate aldolase / (4S)-4-hydroxy-2-oxoglutarate aldolase: eda (FIT61_01990).
Step 4: D-Glyceraldehyde 3-phosphate <=> 3-Phospho-D-glyceroyl phosphate. D-Glyceraldehyde 3-phosphate + Orthophosphate + NAD+ <=> 3-Phospho-D-glyceroyl phosphate + NADH + H+ (R01061, EC 1.2.1.12). Catalysed by glyceraldehyde 3-phosphate dehydrogenase (phosphorylating): gap (FIT61_01420).
Step 5: 3-Phospho-D-glyceroyl phosphate <=> 3-Phospho-D-glycerate. ATP + 3-Phospho-D-glycerate <=> ADP + 3-Phospho-D-glyceroyl phosphate (R01512, EC 2.7.2.3). Catalysed by phosphoglycerate kinase: FIT61_01425.

Further reactions:
- Acetyl-CoA <=> Malonyl-CoA. ATP + Acetyl-CoA + HCO3- <=> ADP + Orthophosphate + Malonyl-CoA (R00742, EC 6.4.1.2). Catalysed by acetyl-CoA carboxylase, biotin carboxylase subunit: accC (FIT61_00040); acetyl-CoA carboxylase carboxyl transferase subunit beta: FIT61_03700.
- Pyruvate <=> Oxaloacetate. ATP + Pyruvate + HCO3- <=> ADP + Orthophosphate + Oxaloacetate (R00344, EC 6.4.1.1). Catalysed by pyruvate carboxylase subunit B: oadA (FIT61_03350).
- Succinate <=> Succinyl-CoA. ATP + Succinate + CoA <=> ADP + Orthophosphate + Succinyl-CoA (R00405, EC 6.2.1.5). Catalysed by succinyl-CoA synthetase alpha subunit: sucD (FIT61_04820); succinyl-CoA synthetase beta subunit: sucC (FIT61_04815).
- 2-Oxoglutarate <=> Isocitrate. Isocitrate + NADP+ <=> 2-Oxoglutarate + CO2 + NADPH + H+ (R00267, EC 1.1.1.42). Catalysed by isocitrate dehydrogenase: FIT61_05020.
- Isocitrate <=> cis-Aconitate. Isocitrate <=> cis-Aconitate + H2O (R01900, EC 4.2.1.3). Catalysed by aconitate hydratase 2 / 2-methylisocitrate dehydratase: acnB (FIT61_02975).
- cis-Aconitate <=> Citrate. Citrate <=> cis-Aconitate + H2O (R01325, EC 4.2.1.3). Catalysed by aconitate hydratase 2 / 2-methylisocitrate dehydratase: acnB.
- Oxaloacetate + Acetyl-CoA <=> Citrate. Citrate + CoA <=> Acetyl-CoA + H2O + Oxaloacetate (R00351, EC 2.3.3.1). Catalysed by citrate synthase: gltA (FIT61_00235).
- Isocitrate <=> Oxalosuccinate. Isocitrate + NADP+ <=> Oxalosuccinate + NADPH + H+ (R01899, EC 1.1.1.42). Catalysed by isocitrate dehydrogenase: FIT61_05020.
- Oxalosuccinate <=> 2-Oxoglutarate. Oxalosuccinate <=> 2-Oxoglutarate + CO2 (R00268, EC 1.1.1.42). Catalysed by isocitrate dehydrogenase: FIT61_05020.
- Acetate <=> Acetyl-CoA. ATP + Acetate + CoA <=> AMP + Diphosphate + Acetyl-CoA (R00235, EC 6.2.1.1). Catalysed by acetyl-CoA synthetase: acs (FIT61_03805).
- 10-Formyltetrahydrofolate <=> 5,10-Methenyltetrahydrofolate. 5,10-Methenyltetrahydrofolate + H2O <=> 10-Formyltetrahydrofolate + H+ (R01655, EC 3.5.4.9). Catalysed by methylenetetrahydrofolate dehydrogenase (NADP+) / methenyltetrahydrofolate cyclohydrolase: folD (FIT61_00290).
- 5,10-Methenyltetrahydrofolate <=> 5,10-Methylenetetrahydrofolate. 5,10-Methylenetetrahydrofolate + NADP+ <=> 5,10-Methenyltetrahydrofolate + NADPH (R01220, EC 1.5.1.5). Catalysed by methylenetetrahydrofolate dehydrogenase (NADP+) / methenyltetrahydrofolate cyclohydrolase: folD.
- 5,10-Methylenetetrahydrofolate <=> 5-Methyltetrahydrofolate. 5-Methyltetrahydrofolate + NAD+ <=> 5,10-Methylenetetrahydrofolate + NADH + H+ (R07168, EC 1.5.1.54). Catalysed by methylenetetrahydrofolate reductase (NADH): metF (FIT61_06310).
- 4-Phospho-L-aspartate <=> L-Aspartate 4-semialdehyde. L-Aspartate 4-semialdehyde + Orthophosphate + NADP+ <=> 4-Phospho-L-aspartate + NADPH + H+ (R02291, EC 1.2.1.11). Catalysed by aspartate-semialdehyde dehydrogenase: asd (FIT61_03735).
- D-Ribulose 5-phosphate + Formaldehyde <=> D-arabino-Hex-3-ulose 6-phosphate (R05338, EC 4.1.2.43). Catalysed by 3-hexulose-6-phosphate synthase: hxlA (FIT61_03010).
- Sulfate <=> Adenylyl sulfate. ATP + Sulfate <=> Diphosphate + Adenylyl sulfate (R00529, EC 2.7.7.4). Catalysed by sulfate adenylyltransferase subunit 1: FIT61_03620; sulfate adenylyltransferase subunit 2: cysD (FIT61_03615).
- (Z)-But-2-ene-1,2,3-tricarboxylate <=> (2S,3R)-3-Hydroxybutane-1,2,3-tricarboxylate. (2S,3R)-3-Hydroxybutane-1,2,3-tricarboxylate <=> (Z)-But-2-ene-1,2,3-tricarboxylate + H2O (R04425, EC 4.2.1.99). Catalysed by aconitate hydratase 2 / 2-methylisocitrate dehydratase: acnB.
- (S)-Malate <=> Oxaloacetate. (S)-Malate + Quinone <=> Oxaloacetate + Hydroquinone (R00361, EC 1.1.5.4). Catalysed by malate dehydrogenase (quinone): mqo (FIT61_03540).
- Pyruvate <=> Acetyl-CoA. Pyruvate + CoA + NAD+ <=> Acetyl-CoA + CO2 + NADH + H+ (R00209, EC 1.2.1.104). Catalysed by pyruvate dehydrogenase E1 component: aceE (FIT61_02405); dihydrolipoyl dehydrogenase: lpdA (FIT61_02395); pyruvate dehydrogenase E2 component (dihydrolipoyllysine-residue acetyltransferase): aceF (FIT61_02400).
- 2-Oxoglutarate <=> Succinyl-CoA. 2-Oxoglutarate + CoA + NAD+ <=> Succinyl-CoA + CO2 + NADH + H+ (R08549, EC 1.2.1.105). Catalysed by dihydrolipoyl dehydrogenase: lpdA.
- L-Glutamate <=> L-Glutamyl-tRNA(Glu). tRNA(Glu) + L-Glutamate + ATP <=> L-Glutamyl-tRNA(Glu) + Diphosphate + AMP (R05578, EC 6.1.1.17). Catalysed by glutamyl-tRNA synthetase: gltX (FIT61_02885).
- (S)-4-Amino-5-oxopentanoate <=> 5-Aminolevulinate. 5-Aminolevulinate <=> (S)-4-Amino-5-oxopentanoate (R02272, EC 5.4.3.8). Catalysed by glutamate-1-semialdehyde 2,1-aminomutase: hemL (FIT61_00365).
- 5-Aminolevulinate <=> Porphobilinogen. 2 5-Aminolevulinate <=> Porphobilinogen + 2 H2O (R00036, EC 4.2.1.24). Catalysed by porphobilinogen synthase: hemB (FIT61_00770).
- Porphobilinogen <=> Hydroxymethylbilane. 4 Porphobilinogen + H2O <=> Hydroxymethylbilane + 4 Ammonia (R00084, EC 2.5.1.61). Catalysed by hydroxymethylbilane synthase: hemC (FIT61_00090).
- Uroporphyrinogen III <=> Precorrin 2. 2 S-Adenosyl-L-methionine + Uroporphyrinogen III <=> 2 S-Adenosyl-L-homocysteine + Precorrin 2 (R03194, EC 2.1.1.107). Catalysed by uroporphyrin-III C-methyltransferase / precorrin-2 dehydrogenase / sirohydrochlorin ferrochelatase: cobA (FIT61_01795).
- Precorrin 2 <=> Sirohydrochlorin. Precorrin 2 + NAD+ <=> Sirohydrochlorin + NADH + H+ (R03947, EC 1.3.1.76). Catalysed by uroporphyrin-III C-methyltransferase / precorrin-2 dehydrogenase / sirohydrochlorin ferrochelatase: cobA.
- L-Serine <=> O-Acetyl-L-serine. L-Serine + Acetyl-CoA <=> O-Acetyl-L-serine + CoA (R00586, EC 2.3.1.30). Catalysed by serine O-acetyltransferase: cysE (FIT61_02255).
- Formate <=> CO2. Formate + NAD+ <=> H+ + CO2 + NADH (R00519, EC 1.17.1.9). Catalysed by formate dehydrogenase subunit gamma: FIT61_01220.
- D-Glucose 1-phosphate <=> UDP-glucose. UTP + D-Glucose 1-phosphate <=> Diphosphate + UDP-glucose (R00289, EC 2.7.7.9). Catalysed by UTP--glucose-1-phosphate uridylyltransferase: galU (FIT61_03560).
- O-Phospho-L-serine <=> L-Serine. O-Phospho-L-serine + H2O <=> L-Serine + Orthophosphate (R00582, EC 3.1.3.3). Catalysed by phosphoserine phosphatase: serB (FIT61_04810).
- D-Glucose 1-phosphate <=> alpha-D-Glucose 6-phosphate (R00959, EC 5.4.2.2). Catalysed by phosphomannomutase / phosphoglucomutase: FIT61_04135.
- N-Succinyl-LL-2,6-diaminoheptanedioate <=> LL-2,6-Diaminoheptanedioate. N-Succinyl-LL-2,6-diaminoheptanedioate + H2O <=> Succinate + LL-2,6-Diaminoheptanedioate (R02734, EC 3.5.1.18). Catalysed by succinyl-diaminopimelate desuccinylase: dapE (FIT61_04720).
- LL-2,6-Diaminoheptanedioate <=> meso-2,6-Diaminoheptanedioate (R02735, EC 5.1.1.7). Catalysed by diaminopimelate epimerase: dapF (FIT61_06330).
- meso-2,6-Diaminoheptanedioate <=> L-Lysine. meso-2,6-Diaminoheptanedioate <=> L-Lysine + CO2 (R00451, EC 4.1.1.20). Catalysed by diaminopimelate decarboxylase: lysA (FIT61_00615).
- O-Phospho-L-serine <=> 3-Phosphonooxypyruvate. O-Phospho-L-serine + 2-Oxoglutarate <=> 3-Phosphonooxypyruvate + L-Glutamate (R04173, EC 2.6.1.52). Catalysed by phosphoserine aminotransferase: serC (FIT61_03665).
- 2,3,4,5-Tetrahydrodipicolinate <=> (2S,4S)-4-Hydroxy-2,3,4,5-tetrahydrodipicolinate. 2,3,4,5-Tetrahydrodipicolinate + NAD+ + H2O <=> (2S,4S)-4-Hydroxy-2,3,4,5-tetrahydrodipicolinate + NADH + H+ (R04198, EC 1.17.1.8). Catalysed by 4-hydroxy-tetrahydrodipicolinate reductase: dapB (FIT61_02050).
- 2,3,4,5-Tetrahydrodipicolinate <=> (2S,4S)-4-Hydroxy-2,3,4,5-tetrahydrodipicolinate. 2,3,4,5-Tetrahydrodipicolinate + NADP+ + H2O <=> (2S,4S)-4-Hydroxy-2,3,4,5-tetrahydrodipicolinate + NADPH + H+ (R04199, EC 1.17.1.8). Catalysed by 4-hydroxy-tetrahydrodipicolinate reductase: dapB.
- 2,3,4,5-Tetrahydrodipicolinate <=> N-Succinyl-2-L-amino-6-oxoheptanedioate. Succinyl-CoA + 2,3,4,5-Tetrahydrodipicolinate + H2O <=> CoA + N-Succinyl-2-L-amino-6-oxoheptanedioate (R04365, EC 2.3.1.117). Catalysed by 2,3,4,5-tetrahydropyridine-2,6-dicarboxylate N-succinyltransferase: dapD (FIT61_04710).
- 3-Hydroxyaminophenol <=> Aminohydroquinone (R06988, EC 5.4.4.3). Catalysed by 3-(hydroxyamino)phenol mutase: glnA (FIT61_00870).
- 3-Hydroxyaminophenol <=> 4-Aminocatechol (R09284, EC 5.4.4.3). Catalysed by 3-(hydroxyamino)phenol mutase: glnA.

Other genes on the map:
- fdx (FIT61_02215): ferredoxin, 2Fe-2S [K04755]
- FIT61_04080: VWA domain-containing protein [K16259]

Modules complete in this genome:
- Pentose phosphate pathway, oxidative phase, glucose-6P => ribulose-5P (M00006)
- Pentose phosphate pathway, non-oxidative phase, fructose-6P => ribose-5P (M00007)
- Entner-Doudoroff pathway, glucose-6P => glyceraldehyde-3P + pyruvate (M00008)
- Pentose phosphate pathway, archaea, fructose-6P => ribose-5P (M00580)
